LWP-GS in an organism or community that the file does not name
Subsystem of B_wexlerae (DriesClose/Validation-PaRMMoSaHN), a genome-scale metabolic model of an organism or community that the file does not name. It holds 12 reactions and 7 genes.

1. 5,10-methylenetetrahydrofolate:NADP+ oxidoreductase, EC 1.5.1.5
   NADP + 5-10-Methylenetetrahydrofolate ⇌ NADPH + 5-10-Methenyltetrahydrofolate  (cytosol)
   Genes: KMAKEL_16360

2. 5,10-Methenyltetrahydrofolate 5-hydrolase(decyclizing), EC 3.5.4.9
   H2O + 5-10-Methenyltetrahydrofolate ⇌ H+ + 10-Formyltetrahydrofolate  (cytosol)
   Genes: KMAKEL_16360

3. 5-methyltetrahydrofolate:NADP+ oxidoreductase, EC 1.5.1.20, 1.1.1.171
   H+ + NADPH + 5-10-Methylenetetrahydrofolate → NADP + 5-Methyltetrahydrofolate  (cytosol)

4. 5-Methyltetrahydrofolate:Corrinoid Co-methyltransferase, EC 2.1.1.258
   H+ + 5-Methyltetrahydrofolate + Corrinoid ⇌ Tetrahydrofolate + Methylcorrinoid  (cytosol)

5. Formate:tetrahydrofolate ligase (ADP-forming), EC 6.3.4.3
   ATP + Formate + Tetrahydrofolate → Phosphate + ADP + 10-Formyltetrahydrofolate  (cytosol)
   Genes: KMAKEL_05960

6. acetyl-CoA:corrinoid protein O-acetyltransferase, EC 2.3.1.169
   2 H+ + Acetyl-CoA + Corrinoid ⇌ CoA + Methylcorrinoid + CO  (cytosol)
   Genes: KMAKEL_16320 or KMAKEL_16325

7. carbon-monoxide,water:ferredoxin oxidoreductase, EC 1.2.7.4
   H2O + 2 Oxidizedferredoxin + CO ⇌ 3 H+ + CO2 + 2 Reducedferredoxin  (cytosol)
   Genes: KMAKEL_16310

8. 5-methyltetrahydrofolate:ferredoxin oxidoreductase, EC 1.5.7.1
   2 H+ + 5-10-Methylenetetrahydrofolate + 2 Reducedferredoxin → 5-Methyltetrahydrofolate + 2 Oxidizedferredoxin  (cytosol)
   Genes: KMAKEL_12405

9. formate dehydrogenase (ferredoxin), EC 1.17.99.7
   H+ + CO2 + 2 Reducedferredoxin → Formate + 2 Oxidizedferredoxin  (cytosol)
   Genes: KMAKEL_05450

10. formate dehydrogenase (hydrogenase), EC 1.17.99.7
   H+ + Formate → CO2 + H2  (cytosol)
   Genes: KMAKEL_05450

11. 5-methyltetrahydrofolate:NAD+ oxidoreductase, EC 1.5.1.20, 1.1.1.171
   H+ + NADH + 5-10-Methylenetetrahydrofolate → NAD + 5-Methyltetrahydrofolate  (cytosol)

12. carbon monoxide dehydrogenase/acetyl-CoA synthase (CODH/ACS), EC 2.3.1.169
   H+ + Acetyl-CoA + H4MPT → CoA + CO + 5-Methyl-H4MPT  (cytosol)
   Genes: KMAKEL_16310 or KMAKEL_16320 or KMAKEL_16325

Genes: KMAKEL_05960, KMAKEL_16360, KMAKEL_12405, KMAKEL_16310, KMAKEL_16320, KMAKEL_16325, KMAKEL_05450